A KEGG organism pathway
Organism: Burkholderia sp. MS455 (Prokaryotes > Bacteria > Betaproteobacteria > Burkholderia)
Derived from the reference map by orthology, which does not show that the pathway is active here.
Only part of this genome's gene assignments is listed here.

Reactions
- Uracil <=> 5,6-Dihydrouracil. 5,6-Dihydrouracil + NAD+ <=> Uracil + NADH + H+ (R00977, EC 1.3.1.1). Catalysed by dihydropyrimidine dehydrogenase (NAD+) subunit PreA: preA (FPJ27_04155).
- Thymine <=> (R)-5,6-Dihydrothymine. (R)-5,6-Dihydrothymine + NAD+ <=> Thymine + NADH + H+ (R11026, EC 1.3.1.1). Catalysed by dihydropyrimidine dehydrogenase (NAD+) subunit PreA: preA.
- L-Glutamine => Carbamoyl phosphate. 2 ATP + L-Glutamine + HCO3- + H2O <=> 2 ADP + Orthophosphate + L-Glutamate + Carbamoyl phosphate (R00575, EC 6.3.5.5). Catalysed by carbamoyl-phosphate synthase large subunit: carB (FPJ27_26005); carbamoyl-phosphate synthase small subunit: carA (FPJ27_25995).
- Orotidine 5'-phosphate => UMP. Orotidine 5'-phosphate <=> UMP + CO2 (R00965, EC 4.1.1.23). Catalysed by orotidine-5'-phosphate decarboxylase: pyrF (FPJ27_22655).
- Uracil => UMP. UMP + Diphosphate <=> Uracil + 5-Phospho-alpha-D-ribose 1-diphosphate (R00966, EC 2.4.2.9). Catalysed by uracil phosphoribosyltransferase: FPJ27_31900; pyrimidine operon attenuation protein / uracil phosphoribosyltransferase: pyrR (FPJ27_23815).
- UMP => Uridine. UMP + H2O <=> Uridine + Orthophosphate (R00963, EC 3.1.3.5). Catalysed by 5'/3'-nucleotidase: surE (FPJ27_05575), surE (FPJ27_29325).
- dUMP => Deoxyuridine. dUMP + H2O <=> Deoxyuridine + Orthophosphate (R02102, EC 3.1.3.5). Catalysed by 5'/3'-nucleotidase: surE.
- Deoxyuridine <=> Uracil. Deoxyuridine + Orthophosphate <=> Uracil + 2-Deoxy-D-ribose 1-phosphate (R02484, EC 2.4.2.4). Catalysed by thymidine phosphorylase: deoA (FPJ27_04135).
- dTMP => Thymidine. dTMP + H2O <=> Thymidine + Orthophosphate (R01569, EC 3.1.3.5). Catalysed by 5'/3'-nucleotidase: surE.
- Thymidine <=> Thymine + 2-Deoxy-D-ribose 1-phosphate. Thymidine + Orthophosphate <=> Thymine + 2-Deoxy-D-ribose 1-phosphate (R01570, EC 2.4.2.4). Catalysed by thymidine phosphorylase: deoA.
- CMP => Cytidine. CMP + H2O <=> Cytidine + Orthophosphate (R00511, EC 3.1.3.5). Catalysed by 5'/3'-nucleotidase: surE.
- dCMP => Deoxycytidine. dCMP + H2O <=> Deoxycytidine + Orthophosphate (R01664, EC 3.1.3.5). Catalysed by 5'/3'-nucleotidase: surE.
- dCTP => dUTP. dCTP + H2O <=> dUTP + Ammonia (R02325, EC 3.5.4.13). Catalysed by dCTP deaminase: FPJ27_32610.
- 2',3'-Cyclic UMP => 3'-UMP. 2',3'-Cyclic UMP + H2O <=> 3'-UMP (R03538, EC 3.1.4.16). Catalysed by 2',3'-cyclic-nucleotide 2'-phosphodiesterase / 3'-nucleotidase: FPJ27_35140.
- 3'-UMP => Uridine. 3'-UMP + H2O <=> Uridine + Orthophosphate (R01877, EC 3.1.3.6). Catalysed by 2',3'-cyclic-nucleotide 2'-phosphodiesterase / 3'-nucleotidase: FPJ27_35140; 5'/3'-nucleotidase: surE.
- 2',3'-Cyclic CMP => 3'-CMP. 2',3'-Cyclic CMP + H2O <=> 3'-CMP (R03929, EC 3.1.4.16). Catalysed by 2',3'-cyclic-nucleotide 2'-phosphodiesterase / 3'-nucleotidase: FPJ27_35140.
- 3'-CMP => Cytidine. 3'-CMP + H2O <=> Cytidine + Orthophosphate (R02370, EC 3.1.3.6). Catalysed by 2',3'-cyclic-nucleotide 2'-phosphodiesterase / 3'-nucleotidase: FPJ27_35140; 5'/3'-nucleotidase: surE.

Name of this pathway: Pyrimidine metabolism - Burkholderia sp. MS455
KEGG pathway buv00240
Class: Metabolism > Nucleotide metabolism

Modules complete in this genome
- Pyrimidine degradation, uracil => beta-alanine, thymine => 3-aminoisobutanoate (M00046)
